Pathway: O-Antigen nucleotide sugar biosynthesis - Blochmannia endosymbiont of Polyrhachis (Hedomyrma) turneri 675
KEGG pathway bed00541
Organism: Blochmannia endosymbiont of Polyrhachis (Hedomyrma) turneri 675 (Prokaryotes > Bacteria > Enterobacteria > Blochmanniella)
The steps and any description are KEGG's general ones. This genome's genes are matched to them by orthology.
Class: Metabolism > Glycan biosynthesis and metabolism

Reactions:
  UDP-glucose => UDP-glucuronate. UDP-glucose + H2O + 2 NAD+ <=> UDP-glucuronate + 2 NADH + 2 H+ (R00286, EC 1.1.1.22). Catalysed by UDPglucose 6-dehydrogenase: ugd (BTURN675_426).
  D-Glucose 1-phosphate <=> UDP-glucose. UTP + D-Glucose 1-phosphate <=> Diphosphate + UDP-glucose (R00289, EC 2.7.7.9). Catalysed by UTP--glucose-1-phosphate uridylyltransferase: galU (BTURN675_427).
  N-Acetyl-alpha-D-glucosamine 1-phosphate => UDP-N-acetyl-alpha-D-glucosamine. UTP + N-Acetyl-alpha-D-glucosamine 1-phosphate <=> Diphosphate + UDP-N-acetyl-alpha-D-glucosamine (R00416, EC 2.7.7.23). Catalysed by bifunctional UDP-N-acetylglucosamine pyrophosphorylase / glucosamine-1-phosphate N-acetyltransferase: glmU (BTURN675_010).

Other genes on the map:
  topB (BTURN675_425): DNA topoisomerase 3 [K08679; EC 5.1.3.6]

Modules complete in this genome:
  ADP-LDmanHep biosynthesis, sedoheptulose-7P => ADP-LDmanHep (M00064)
